Cardiolipin Biosynthesis CL(a-13:0/i-12:0/i-20:0/i-14:0)[rac] (PW584908)

Organism: Bos taurus
Category: Metabolic
Propagated by homology from PW381675

Summary
Cardiolipin (CL) is an important component of the inner mitochondrial membrane where it constitutes about 20% of the total lipid composition. It is essential for the optimal function of numerous enzymes that are involved in mitochondrial energy metabolism (Wikipedia). Cardiolipin biosynthesis occurs mainly in the mitochondria, but there also exists an alternative synthesis route for CDP-diacylglycerol that takes place in the endoplasmic reticulum. This second route may supplement this pathway. All membrane-localized enzymes are coloured dark green in the image. First, dihydroxyacetone phosphate (or glycerone phosphate) from glycolysis is used by the cytosolic enzyme glycerol-3-phosphate dehydrogenase [NAD(+)] to synthesize sn-glycerol 3-phosphate. Second, the mitochondrial outer membrane enzyme glycerol-3-phosphate acyltransferase esterifies an acyl-group to the sn-1 position of sn-glycerol 3-phosphate to form 1-acyl-sn-glycerol 3-phosphate (lysophosphatidic acid or LPA). Third, the enzyme 1-acyl-sn-glycerol-3-phosphate acyltransferase converts LPA into phosphatidic acid (PA or 1,2-diacyl-sn-glycerol 3-phosphate) by esterifying an acyl-group to the sn-2 position of the glycerol backbone. PA is then transferred to the inner mitochondrial membrane to continue cardiolipin synthesis. Fourth, magnesium-dependent phosphatidate cytidylyltransferase catalyzes the conversion of PA into CDP-diacylglycerol. Fifth, CDP-diacylglycerol--glycerol-3-phosphate 3-phosphatidyltransferase synthesizes phosphatidylglycerophosphate (PGP). Sixth, phosphatidylglycerophosphatase and protein-tyrosine phosphatase dephosphorylates PGP to form phosphatidylglycerol (PG). Last, cardiolipin synthase catalyzes the synthesis of cardiolipin by transferring a phosphatidyl group from a second CDP-diacylglycerol to PG. It requires a divalent metal cation cofactor.

Proteins
Glycerol-3-phosphate dehydrogenase [NAD(+)], cytoplasmic (GPD1, Q5EA88); Glycerol-3-phosphate dehydrogenase [NAD(+)], cytoplasmic (GPD1, Q2HJE6); Phosphatidate cytidylyltransferase 2 (CDS2, A0JNC1); CDP-diacylglycerol--glycerol-3-phosphate 3-phosphatidyltransferase, mitochondrial (PGS1, Q2KJ28); Glycerol-3-phosphate acyltransferase; 1-Acyl-sn-glycerol-3-phosphate acyltransferase epsilon; Phosphatidylglycerophosphatase and protein-tyrosine phosphatase 1; Cardiolipin synthase

Genes in the diagram
GPAM, AGPAT4, PTPMT1, CRLS1

Metabolites
Anteisotridecanoyl-CoA; CDP-DG(a-13:0/i-12:0); CDP-DG(i-20:0/i-14:0); Coenzyme A; Cytidine monophosphate; Cytidine triphosphate; Dihydroxyacetone phosphate; Glycerol 3-phosphate; Hydrogen Ion; Isododecanoyl-CoA; LysoPA(a-13:0/0:0); NAD; NADH; PA(a-13:0/i-12:0); PG(16:0/16:0); PGP(a-13:0/i-12:0); Phosphate; Pyrophosphate; Water

Reactions among these elements
1. Dihydroxyacetone phosphate + NADH => Glycerol 3-phosphate + NAD; catalysed by Glycerol-3-phosphate dehydrogenase [NAD(+)], cytoplasmic (GPD1)
2. Anteisotridecanoyl-CoA + Glycerol 3-phosphate => Coenzyme A + LysoPA(a-13:0/0:0); catalysed by Glycerol-3-phosphate acyltransferase
3. LysoPA(a-13:0/0:0) + Isododecanoyl-CoA => PA(a-13:0/i-12:0) + Coenzyme A; catalysed by 1-Acyl-sn-glycerol-3-phosphate acyltransferase epsilon
4. Cytidine triphosphate + PA(a-13:0/i-12:0) => Pyrophosphate + CDP-DG(a-13:0/i-12:0); catalysed by Phosphatidate cytidylyltransferase 2
5. CDP-DG(a-13:0/i-12:0) + Glycerol 3-phosphate => PGP(a-13:0/i-12:0) + Cytidine monophosphate; catalysed by CDP-diacylglycerol--glycerol-3-phosphate 3-phosphatidyltransferase, mitochondrial